Reactions with no subsystem in Komagataella phaffii GS115 (part 77 of 115)
Subsystem of modelPP_hLF (edkerk/pcSecYeastSpecies), a genome-scale metabolic model of Komagataella phaffii GS115. It holds 18092 reactions and 849 genes.

15348. r_PAS_chr1-4_0071_peptide_translation
   898 H2O + 449 ATP + 449 GTP + 9 L-Tyrosyl-tRNA(Tyr) + 15 L-Alanyl-tRNA(Ala) + 7 L-Arginyl-tRNA(Arg) + 15 L-Asparaginyl-tRNA(Asn) + 10 L-Glutaminyl-tRNA(Gln) + 14 Glycyl-tRNA(Gly) + 7 L-Histidyl-tRNA(His) + 11 L-Isoleucyl-tRNA(Ile) + 21 L-Leucyl-tRNA(Leu) + 18 L-Lysine-tRNA (Lys) + 2 L-Methionyl-tRNA (Met) + 9 L-Phenylalanyl-tRNA(Phe) + 9 L-Prolyl-tRNA(Pro) + 22 L-Seryl-tRNA(Ser) + 10 L-Threonyl-tRNA(Thr) + 6 L-Tryptophanyl-tRNA(Trp) + 15 L-Valyl-tRNA(Val) + 8 L-Aspartyl-tRNA(Asp) + 16 L-Glutamyl-tRNA(Glu) -> 898 H+ + 898 Phosphate + 449 ADP + 449 GDP + 9 tRNA(Tyr) + 15 tRNA(Ala) + 7 tRNA(Arg) + 15 tRNA(Asn) + 10 tRNA(Gln) + 14 tRNA(Gly) + 7 tRNA(His) + 11 tRNA(Ile) + 21 tRNA(Leu) + 18 tRNA(Lys) + 2 tRNA(Met) + 9 tRNA(Phe) + 9 tRNA(Pro) + 22 tRNA(Ser) + 10 tRNA(Thr) + 6 tRNA(Trp) + 15 tRNA(Val) + 8 tRNA(Asp) + 16 tRNA (Glu) + PAS_chr1-4_0071_peptide  (cytoplasm)

15349. r_PAS_chr1-4_0074_peptide_translation
   3022 H2O + 1511 ATP + 1511 GTP + 25 L-Tyrosyl-tRNA(Tyr) + 43 L-Alanyl-tRNA(Ala) + 38 L-Arginyl-tRNA(Arg) + 52 L-Asparaginyl-tRNA(Asn) + 12 L-Cysteinyl-tRNA(Cys) + 28 L-Glutaminyl-tRNA(Gln) + 39 Glycyl-tRNA(Gly) + 13 L-Histidyl-tRNA(His) + 42 L-Isoleucyl-tRNA(Ile) + 77 L-Leucyl-tRNA(Leu) + 45 L-Lysine-tRNA (Lys) + 10 L-Methionyl-tRNA (Met) + 41 L-Phenylalanyl-tRNA(Phe) + 29 L-Prolyl-tRNA(Pro) + 66 L-Seryl-tRNA(Ser) + 54 L-Threonyl-tRNA(Thr) + 8 L-Tryptophanyl-tRNA(Trp) + 32 L-Valyl-tRNA(Val) + 51 L-Aspartyl-tRNA(Asp) + 50 L-Glutamyl-tRNA(Glu) -> 3022 H+ + 3022 Phosphate + 1511 ADP + 1511 GDP + 25 tRNA(Tyr) + 43 tRNA(Ala) + 38 tRNA(Arg) + 52 tRNA(Asn) + 12 tRNA(Cys) + 28 tRNA(Gln) + 39 tRNA(Gly) + 13 tRNA(His) + 42 tRNA(Ile) + 77 tRNA(Leu) + 45 tRNA(Lys) + 10 tRNA(Met) + 41 tRNA(Phe) + 29 tRNA(Pro) + 66 tRNA(Ser) + 54 tRNA(Thr) + 8 tRNA(Trp) + 32 tRNA(Val) + 51 tRNA(Asp) + 50 tRNA (Glu) + PAS_chr1-4_0074_peptide  (cytoplasm)

15350. r_PAS_chr1-4_0075_peptide_translation
   1662 H2O + 831 ATP + 831 GTP + 14 L-Tyrosyl-tRNA(Tyr) + 22 L-Alanyl-tRNA(Ala) + 15 L-Arginyl-tRNA(Arg) + 15 L-Asparaginyl-tRNA(Asn) + 5 L-Cysteinyl-tRNA(Cys) + 12 L-Glutaminyl-tRNA(Gln) + 41 Glycyl-tRNA(Gly) + 10 L-Histidyl-tRNA(His) + 23 L-Isoleucyl-tRNA(Ile) + 38 L-Leucyl-tRNA(Leu) + 27 L-Lysine-tRNA (Lys) + 10 L-Methionyl-tRNA (Met) + 23 L-Phenylalanyl-tRNA(Phe) + 27 L-Prolyl-tRNA(Pro) + 23 L-Seryl-tRNA(Ser) + 22 L-Threonyl-tRNA(Thr) + 9 L-Tryptophanyl-tRNA(Trp) + 29 L-Valyl-tRNA(Val) + 26 L-Aspartyl-tRNA(Asp) + 24 L-Glutamyl-tRNA(Glu) -> 1662 H+ + 1662 Phosphate + 831 ADP + 831 GDP + 14 tRNA(Tyr) + 22 tRNA(Ala) + 15 tRNA(Arg) + 15 tRNA(Asn) + 5 tRNA(Cys) + 12 tRNA(Gln) + 41 tRNA(Gly) + 10 tRNA(His) + 23 tRNA(Ile) + 38 tRNA(Leu) + 27 tRNA(Lys) + 10 tRNA(Met) + 23 tRNA(Phe) + 27 tRNA(Pro) + 23 tRNA(Ser) + 22 tRNA(Thr) + 9 tRNA(Trp) + 29 tRNA(Val) + 26 tRNA(Asp) + 24 tRNA (Glu) + PAS_chr1-4_0075_peptide  (cytoplasm)

15351. r_PAS_chr1-4_0080_peptide_translation
   2518 H2O + 1259 ATP + 1259 GTP + 29 L-Tyrosyl-tRNA(Tyr) + 33 L-Alanyl-tRNA(Ala) + 33 L-Arginyl-tRNA(Arg) + 32 L-Asparaginyl-tRNA(Asn) + 14 L-Cysteinyl-tRNA(Cys) + 20 L-Glutaminyl-tRNA(Gln) + 35 Glycyl-tRNA(Gly) + 19 L-Histidyl-tRNA(His) + 31 L-Isoleucyl-tRNA(Ile) + 52 L-Leucyl-tRNA(Leu) + 40 L-Lysine-tRNA (Lys) + 15 L-Methionyl-tRNA (Met) + 39 L-Phenylalanyl-tRNA(Phe) + 25 L-Prolyl-tRNA(Pro) + 36 L-Seryl-tRNA(Ser) + 37 L-Threonyl-tRNA(Thr) + 9 L-Tryptophanyl-tRNA(Trp) + 55 L-Valyl-tRNA(Val) + 37 L-Aspartyl-tRNA(Asp) + 38 L-Glutamyl-tRNA(Glu) -> 2518 H+ + 2518 Phosphate + 1259 ADP + 1259 GDP + 29 tRNA(Tyr) + 33 tRNA(Ala) + 33 tRNA(Arg) + 32 tRNA(Asn) + 14 tRNA(Cys) + 20 tRNA(Gln) + 35 tRNA(Gly) + 19 tRNA(His) + 31 tRNA(Ile) + 52 tRNA(Leu) + 40 tRNA(Lys) + 15 tRNA(Met) + 39 tRNA(Phe) + 25 tRNA(Pro) + 36 tRNA(Ser) + 37 tRNA(Thr) + 9 tRNA(Trp) + 55 tRNA(Val) + 37 tRNA(Asp) + 38 tRNA (Glu) + PAS_chr1-4_0080_peptide  (cytoplasm)

15352. r_PAS_chr1-4_0082_peptide_translation
   1998 H2O + 999 ATP + 999 GTP + 20 L-Tyrosyl-tRNA(Tyr) + 26 L-Alanyl-tRNA(Ala) + 26 L-Arginyl-tRNA(Arg) + 21 L-Asparaginyl-tRNA(Asn) + 6 L-Cysteinyl-tRNA(Cys) + 26 L-Glutaminyl-tRNA(Gln) + 39 Glycyl-tRNA(Gly) + 12 L-Histidyl-tRNA(His) + 31 L-Isoleucyl-tRNA(Ile) + 32 L-Leucyl-tRNA(Leu) + 39 L-Lysine-tRNA (Lys) + 4 L-Methionyl-tRNA (Met) + 24 L-Phenylalanyl-tRNA(Phe) + 10 L-Prolyl-tRNA(Pro) + 43 L-Seryl-tRNA(Ser) + 13 L-Threonyl-tRNA(Thr) + 16 L-Tryptophanyl-tRNA(Trp) + 36 L-Valyl-tRNA(Val) + 44 L-Aspartyl-tRNA(Asp) + 31 L-Glutamyl-tRNA(Glu) -> 1998 H+ + 1998 Phosphate + 999 ADP + 999 GDP + 20 tRNA(Tyr) + 26 tRNA(Ala) + 26 tRNA(Arg) + 21 tRNA(Asn) + 6 tRNA(Cys) + 26 tRNA(Gln) + 39 tRNA(Gly) + 12 tRNA(His) + 31 tRNA(Ile) + 32 tRNA(Leu) + 39 tRNA(Lys) + 4 tRNA(Met) + 24 tRNA(Phe) + 10 tRNA(Pro) + 43 tRNA(Ser) + 13 tRNA(Thr) + 16 tRNA(Trp) + 36 tRNA(Val) + 44 tRNA(Asp) + 31 tRNA (Glu) + PAS_chr1-4_0082_peptide  (cytoplasm)

15353. r_PAS_chr1-4_0083_peptide_translation
   1854 H2O + 927 ATP + 927 GTP + 19 L-Tyrosyl-tRNA(Tyr) + 28 L-Alanyl-tRNA(Ala) + 23 L-Arginyl-tRNA(Arg) + 23 L-Asparaginyl-tRNA(Asn) + 6 L-Cysteinyl-tRNA(Cys) + 19 L-Glutaminyl-tRNA(Gln) + 32 Glycyl-tRNA(Gly) + 11 L-Histidyl-tRNA(His) + 30 L-Isoleucyl-tRNA(Ile) + 51 L-Leucyl-tRNA(Leu) + 28 L-Lysine-tRNA (Lys) + 14 L-Methionyl-tRNA (Met) + 12 L-Phenylalanyl-tRNA(Phe) + 20 L-Prolyl-tRNA(Pro) + 35 L-Seryl-tRNA(Ser) + 19 L-Threonyl-tRNA(Thr) + 8 L-Tryptophanyl-tRNA(Trp) + 26 L-Valyl-tRNA(Val) + 29 L-Aspartyl-tRNA(Asp) + 30 L-Glutamyl-tRNA(Glu) -> 1854 H+ + 1854 Phosphate + 927 ADP + 927 GDP + 19 tRNA(Tyr) + 28 tRNA(Ala) + 23 tRNA(Arg) + 23 tRNA(Asn) + 6 tRNA(Cys) + 19 tRNA(Gln) + 32 tRNA(Gly) + 11 tRNA(His) + 30 tRNA(Ile) + 51 tRNA(Leu) + 28 tRNA(Lys) + 14 tRNA(Met) + 12 tRNA(Phe) + 20 tRNA(Pro) + 35 tRNA(Ser) + 19 tRNA(Thr) + 8 tRNA(Trp) + 26 tRNA(Val) + 29 tRNA(Asp) + 30 tRNA (Glu) + PAS_chr1-4_0083_peptide  (cytoplasm)

15354. r_PAS_chr1-4_0090_peptide_translation
   2502 H2O + 1251 ATP + 1251 GTP + 32 L-Tyrosyl-tRNA(Tyr) + 47 L-Alanyl-tRNA(Ala) + 21 L-Arginyl-tRNA(Arg) + 26 L-Asparaginyl-tRNA(Asn) + 12 L-Cysteinyl-tRNA(Cys) + 11 L-Glutaminyl-tRNA(Gln) + 40 Glycyl-tRNA(Gly) + 4 L-Histidyl-tRNA(His) + 45 L-Isoleucyl-tRNA(Ile) + 71 L-Leucyl-tRNA(Leu) + 27 L-Lysine-tRNA (Lys) + 23 L-Methionyl-tRNA (Met) + 36 L-Phenylalanyl-tRNA(Phe) + 42 L-Prolyl-tRNA(Pro) + 48 L-Seryl-tRNA(Ser) + 32 L-Threonyl-tRNA(Thr) + 10 L-Tryptophanyl-tRNA(Trp) + 40 L-Valyl-tRNA(Val) + 23 L-Aspartyl-tRNA(Asp) + 35 L-Glutamyl-tRNA(Glu) -> 2502 H+ + 2502 Phosphate + 1251 ADP + 1251 GDP + 32 tRNA(Tyr) + 47 tRNA(Ala) + 21 tRNA(Arg) + 26 tRNA(Asn) + 12 tRNA(Cys) + 11 tRNA(Gln) + 40 tRNA(Gly) + 4 tRNA(His) + 45 tRNA(Ile) + 71 tRNA(Leu) + 27 tRNA(Lys) + 23 tRNA(Met) + 36 tRNA(Phe) + 42 tRNA(Pro) + 48 tRNA(Ser) + 32 tRNA(Thr) + 10 tRNA(Trp) + 40 tRNA(Val) + 23 tRNA(Asp) + 35 tRNA (Glu) + PAS_chr1-4_0090_peptide  (cytoplasm)

15355. r_PAS_chr1-4_0093_peptide_translation
   3566 H2O + 1783 ATP + 1783 GTP + 36 L-Tyrosyl-tRNA(Tyr) + 25 L-Alanyl-tRNA(Ala) + 28 L-Arginyl-tRNA(Arg) + 60 L-Asparaginyl-tRNA(Asn) + 7 L-Cysteinyl-tRNA(Cys) + 29 L-Glutaminyl-tRNA(Gln) + 43 Glycyl-tRNA(Gly) + 21 L-Histidyl-tRNA(His) + 75 L-Isoleucyl-tRNA(Ile) + 114 L-Leucyl-tRNA(Leu) + 65 L-Lysine-tRNA (Lys) + 20 L-Methionyl-tRNA (Met) + 58 L-Phenylalanyl-tRNA(Phe) + 23 L-Prolyl-tRNA(Pro) + 72 L-Seryl-tRNA(Ser) + 42 L-Threonyl-tRNA(Thr) + 20 L-Tryptophanyl-tRNA(Trp) + 62 L-Valyl-tRNA(Val) + 45 L-Aspartyl-tRNA(Asp) + 46 L-Glutamyl-tRNA(Glu) -> 3566 H+ + 3566 Phosphate + 1783 ADP + 1783 GDP + 36 tRNA(Tyr) + 25 tRNA(Ala) + 28 tRNA(Arg) + 60 tRNA(Asn) + 7 tRNA(Cys) + 29 tRNA(Gln) + 43 tRNA(Gly) + 21 tRNA(His) + 75 tRNA(Ile) + 114 tRNA(Leu) + 65 tRNA(Lys) + 20 tRNA(Met) + 58 tRNA(Phe) + 23 tRNA(Pro) + 72 tRNA(Ser) + 42 tRNA(Thr) + 20 tRNA(Trp) + 62 tRNA(Val) + 45 tRNA(Asp) + 46 tRNA (Glu) + PAS_chr1-4_0093_peptide  (cytoplasm)

15356. r_PAS_chr1-4_0095_peptide_translation
   2226 H2O + 1113 ATP + 1113 GTP + 16 L-Tyrosyl-tRNA(Tyr) + 39 L-Alanyl-tRNA(Ala) + 34 L-Arginyl-tRNA(Arg) + 16 L-Asparaginyl-tRNA(Asn) + 2 L-Cysteinyl-tRNA(Cys) + 20 L-Glutaminyl-tRNA(Gln) + 31 Glycyl-tRNA(Gly) + 9 L-Histidyl-tRNA(His) + 30 L-Isoleucyl-tRNA(Ile) + 56 L-Leucyl-tRNA(Leu) + 47 L-Lysine-tRNA (Lys) + 11 L-Methionyl-tRNA (Met) + 31 L-Phenylalanyl-tRNA(Phe) + 24 L-Prolyl-tRNA(Pro) + 32 L-Seryl-tRNA(Ser) + 35 L-Threonyl-tRNA(Thr) + L-Tryptophanyl-tRNA(Trp) + 35 L-Valyl-tRNA(Val) + 31 L-Aspartyl-tRNA(Asp) + 56 L-Glutamyl-tRNA(Glu) -> 2226 H+ + 2226 Phosphate + 1113 ADP + 1113 GDP + 16 tRNA(Tyr) + 39 tRNA(Ala) + 34 tRNA(Arg) + 16 tRNA(Asn) + 2 tRNA(Cys) + 20 tRNA(Gln) + 31 tRNA(Gly) + 9 tRNA(His) + 30 tRNA(Ile) + 56 tRNA(Leu) + 47 tRNA(Lys) + 11 tRNA(Met) + 31 tRNA(Phe) + 24 tRNA(Pro) + 32 tRNA(Ser) + 35 tRNA(Thr) + tRNA(Trp) + 35 tRNA(Val) + 31 tRNA(Asp) + 56 tRNA (Glu) + PAS_chr1-4_0095_peptide  (cytoplasm)

15357. r_PAS_chr1-4_0104_peptide_translation
   1810 H2O + 905 ATP + 905 GTP + 17 L-Tyrosyl-tRNA(Tyr) + 25 L-Alanyl-tRNA(Ala) + 25 L-Arginyl-tRNA(Arg) + 37 L-Asparaginyl-tRNA(Asn) + 9 L-Cysteinyl-tRNA(Cys) + 23 L-Glutaminyl-tRNA(Gln) + 17 Glycyl-tRNA(Gly) + 6 L-Histidyl-tRNA(His) + 26 L-Isoleucyl-tRNA(Ile) + 50 L-Leucyl-tRNA(Leu) + 28 L-Lysine-tRNA (Lys) + 9 L-Methionyl-tRNA (Met) + 21 L-Phenylalanyl-tRNA(Phe) + 18 L-Prolyl-tRNA(Pro) + 41 L-Seryl-tRNA(Ser) + 21 L-Threonyl-tRNA(Thr) + 2 L-Tryptophanyl-tRNA(Trp) + 25 L-Valyl-tRNA(Val) + 23 L-Aspartyl-tRNA(Asp) + 29 L-Glutamyl-tRNA(Glu) -> 1810 H+ + 1810 Phosphate + 905 ADP + 905 GDP + 17 tRNA(Tyr) + 25 tRNA(Ala) + 25 tRNA(Arg) + 37 tRNA(Asn) + 9 tRNA(Cys) + 23 tRNA(Gln) + 17 tRNA(Gly) + 6 tRNA(His) + 26 tRNA(Ile) + 50 tRNA(Leu) + 28 tRNA(Lys) + 9 tRNA(Met) + 21 tRNA(Phe) + 18 tRNA(Pro) + 41 tRNA(Ser) + 21 tRNA(Thr) + 2 tRNA(Trp) + 25 tRNA(Val) + 23 tRNA(Asp) + 29 tRNA (Glu) + PAS_chr1-4_0104_peptide  (cytoplasm)

15358. r_PAS_chr1-4_0110_peptide_translation
   378 H2O + 189 ATP + 189 GTP + 3 L-Tyrosyl-tRNA(Tyr) + 4 L-Alanyl-tRNA(Ala) + 5 L-Arginyl-tRNA(Arg) + 3 L-Asparaginyl-tRNA(Asn) + L-Cysteinyl-tRNA(Cys) + 4 L-Glutaminyl-tRNA(Gln) + 2 Glycyl-tRNA(Gly) + 5 L-Histidyl-tRNA(His) + 7 L-Isoleucyl-tRNA(Ile) + 12 L-Leucyl-tRNA(Leu) + 9 L-Lysine-tRNA (Lys) + 4 L-Methionyl-tRNA (Met) + 3 L-Phenylalanyl-tRNA(Phe) + 4 L-Prolyl-tRNA(Pro) + 3 L-Seryl-tRNA(Ser) + 10 L-Threonyl-tRNA(Thr) + 2 L-Tryptophanyl-tRNA(Trp) + 2 L-Valyl-tRNA(Val) + 7 L-Aspartyl-tRNA(Asp) + 4 L-Glutamyl-tRNA(Glu) -> 378 H+ + 378 Phosphate + 189 ADP + 189 GDP + 3 tRNA(Tyr) + 4 tRNA(Ala) + 5 tRNA(Arg) + 3 tRNA(Asn) + tRNA(Cys) + 4 tRNA(Gln) + 2 tRNA(Gly) + 5 tRNA(His) + 7 tRNA(Ile) + 12 tRNA(Leu) + 9 tRNA(Lys) + 4 tRNA(Met) + 3 tRNA(Phe) + 4 tRNA(Pro) + 3 tRNA(Ser) + 10 tRNA(Thr) + 2 tRNA(Trp) + 2 tRNA(Val) + 7 tRNA(Asp) + 4 tRNA (Glu) + PAS_chr1-4_0110_peptide  (cytoplasm)

15359. r_PAS_chr1-4_0124_peptide_translation
   1726 H2O + 863 ATP + 863 GTP + 8 L-Tyrosyl-tRNA(Tyr) + 13 L-Alanyl-tRNA(Ala) + 18 L-Arginyl-tRNA(Arg) + 20 L-Asparaginyl-tRNA(Asn) + 6 L-Cysteinyl-tRNA(Cys) + 13 L-Glutaminyl-tRNA(Gln) + 29 Glycyl-tRNA(Gly) + 20 L-Histidyl-tRNA(His) + 36 L-Isoleucyl-tRNA(Ile) + 41 L-Leucyl-tRNA(Leu) + 26 L-Lysine-tRNA (Lys) + 8 L-Methionyl-tRNA (Met) + 16 L-Phenylalanyl-tRNA(Phe) + 25 L-Prolyl-tRNA(Pro) + 46 L-Seryl-tRNA(Ser) + 32 L-Threonyl-tRNA(Thr) + 4 L-Tryptophanyl-tRNA(Trp) + 33 L-Valyl-tRNA(Val) + 21 L-Aspartyl-tRNA(Asp) + 16 L-Glutamyl-tRNA(Glu) -> 1726 H+ + 1726 Phosphate + 863 ADP + 863 GDP + 8 tRNA(Tyr) + 13 tRNA(Ala) + 18 tRNA(Arg) + 20 tRNA(Asn) + 6 tRNA(Cys) + 13 tRNA(Gln) + 29 tRNA(Gly) + 20 tRNA(His) + 36 tRNA(Ile) + 41 tRNA(Leu) + 26 tRNA(Lys) + 8 tRNA(Met) + 16 tRNA(Phe) + 25 tRNA(Pro) + 46 tRNA(Ser) + 32 tRNA(Thr) + 4 tRNA(Trp) + 33 tRNA(Val) + 21 tRNA(Asp) + 16 tRNA (Glu) + PAS_chr1-4_0124_peptide  (cytoplasm)

15360. r_PAS_chr1-4_0139_peptide_translation
   1614 H2O + 807 ATP + 807 GTP + 10 L-Tyrosyl-tRNA(Tyr) + 24 L-Alanyl-tRNA(Ala) + 18 L-Arginyl-tRNA(Arg) + 15 L-Asparaginyl-tRNA(Asn) + 3 L-Cysteinyl-tRNA(Cys) + 10 L-Glutaminyl-tRNA(Gln) + 32 Glycyl-tRNA(Gly) + 11 L-Histidyl-tRNA(His) + 31 L-Isoleucyl-tRNA(Ile) + 38 L-Leucyl-tRNA(Leu) + 23 L-Lysine-tRNA (Lys) + 5 L-Methionyl-tRNA (Met) + 20 L-Phenylalanyl-tRNA(Phe) + 22 L-Prolyl-tRNA(Pro) + 32 L-Seryl-tRNA(Ser) + 21 L-Threonyl-tRNA(Thr) + 5 L-Tryptophanyl-tRNA(Trp) + 28 L-Valyl-tRNA(Val) + 30 L-Aspartyl-tRNA(Asp) + 25 L-Glutamyl-tRNA(Glu) -> 1614 H+ + 1614 Phosphate + 807 ADP + 807 GDP + 10 tRNA(Tyr) + 24 tRNA(Ala) + 18 tRNA(Arg) + 15 tRNA(Asn) + 3 tRNA(Cys) + 10 tRNA(Gln) + 32 tRNA(Gly) + 11 tRNA(His) + 31 tRNA(Ile) + 38 tRNA(Leu) + 23 tRNA(Lys) + 5 tRNA(Met) + 20 tRNA(Phe) + 22 tRNA(Pro) + 32 tRNA(Ser) + 21 tRNA(Thr) + 5 tRNA(Trp) + 28 tRNA(Val) + 30 tRNA(Asp) + 25 tRNA (Glu) + PAS_chr1-4_0139_peptide  (cytoplasm)

15361. r_PAS_chr1-4_0141_peptide_translation
   2234 H2O + 1117 ATP + 1117 GTP + 17 L-Tyrosyl-tRNA(Tyr) + 38 L-Alanyl-tRNA(Ala) + 14 L-Arginyl-tRNA(Arg) + 23 L-Asparaginyl-tRNA(Asn) + 10 L-Cysteinyl-tRNA(Cys) + 22 L-Glutaminyl-tRNA(Gln) + 36 Glycyl-tRNA(Gly) + 12 L-Histidyl-tRNA(His) + 33 L-Isoleucyl-tRNA(Ile) + 68 L-Leucyl-tRNA(Leu) + 39 L-Lysine-tRNA (Lys) + 12 L-Methionyl-tRNA (Met) + 26 L-Phenylalanyl-tRNA(Phe) + 23 L-Prolyl-tRNA(Pro) + 45 L-Seryl-tRNA(Ser) + 38 L-Threonyl-tRNA(Thr) + 9 L-Tryptophanyl-tRNA(Trp) + 36 L-Valyl-tRNA(Val) + 36 L-Aspartyl-tRNA(Asp) + 21 L-Glutamyl-tRNA(Glu) -> 2234 H+ + 2234 Phosphate + 1117 ADP + 1117 GDP + 17 tRNA(Tyr) + 38 tRNA(Ala) + 14 tRNA(Arg) + 23 tRNA(Asn) + 10 tRNA(Cys) + 22 tRNA(Gln) + 36 tRNA(Gly) + 12 tRNA(His) + 33 tRNA(Ile) + 68 tRNA(Leu) + 39 tRNA(Lys) + 12 tRNA(Met) + 26 tRNA(Phe) + 23 tRNA(Pro) + 45 tRNA(Ser) + 38 tRNA(Thr) + 9 tRNA(Trp) + 36 tRNA(Val) + 36 tRNA(Asp) + 21 tRNA (Glu) + PAS_chr1-4_0141_peptide  (cytoplasm)

15362. r_PAS_chr1-4_0144_peptide_translation
   1274 H2O + 637 ATP + 637 GTP + 16 L-Tyrosyl-tRNA(Tyr) + 17 L-Alanyl-tRNA(Ala) + 10 L-Arginyl-tRNA(Arg) + 15 L-Asparaginyl-tRNA(Asn) + 7 L-Cysteinyl-tRNA(Cys) + 12 L-Glutaminyl-tRNA(Gln) + 24 Glycyl-tRNA(Gly) + 5 L-Histidyl-tRNA(His) + 19 L-Isoleucyl-tRNA(Ile) + 28 L-Leucyl-tRNA(Leu) + 22 L-Lysine-tRNA (Lys) + 10 L-Methionyl-tRNA (Met) + 16 L-Phenylalanyl-tRNA(Phe) + 10 L-Prolyl-tRNA(Pro) + 16 L-Seryl-tRNA(Ser) + 20 L-Threonyl-tRNA(Thr) + 2 L-Tryptophanyl-tRNA(Trp) + 30 L-Valyl-tRNA(Val) + 22 L-Aspartyl-tRNA(Asp) + 17 L-Glutamyl-tRNA(Glu) -> 1274 H+ + 1274 Phosphate + 637 ADP + 637 GDP + 16 tRNA(Tyr) + 17 tRNA(Ala) + 10 tRNA(Arg) + 15 tRNA(Asn) + 7 tRNA(Cys) + 12 tRNA(Gln) + 24 tRNA(Gly) + 5 tRNA(His) + 19 tRNA(Ile) + 28 tRNA(Leu) + 22 tRNA(Lys) + 10 tRNA(Met) + 16 tRNA(Phe) + 10 tRNA(Pro) + 16 tRNA(Ser) + 20 tRNA(Thr) + 2 tRNA(Trp) + 30 tRNA(Val) + 22 tRNA(Asp) + 17 tRNA (Glu) + PAS_chr1-4_0144_peptide  (cytoplasm)

15363. r_PAS_chr1-4_0149_peptide_translation
   1390 H2O + 695 ATP + 695 GTP + 16 L-Tyrosyl-tRNA(Tyr) + 20 L-Alanyl-tRNA(Ala) + 10 L-Arginyl-tRNA(Arg) + 9 L-Asparaginyl-tRNA(Asn) + 8 L-Cysteinyl-tRNA(Cys) + 13 L-Glutaminyl-tRNA(Gln) + 23 Glycyl-tRNA(Gly) + 5 L-Histidyl-tRNA(His) + 36 L-Isoleucyl-tRNA(Ile) + 25 L-Leucyl-tRNA(Leu) + 24 L-Lysine-tRNA (Lys) + 7 L-Methionyl-tRNA (Met) + 19 L-Phenylalanyl-tRNA(Phe) + 13 L-Prolyl-tRNA(Pro) + 41 L-Seryl-tRNA(Ser) + 17 L-Threonyl-tRNA(Thr) + L-Tryptophanyl-tRNA(Trp) + 25 L-Valyl-tRNA(Val) + 14 L-Aspartyl-tRNA(Asp) + 21 L-Glutamyl-tRNA(Glu) -> 1390 H+ + 1390 Phosphate + 695 ADP + 695 GDP + 16 tRNA(Tyr) + 20 tRNA(Ala) + 10 tRNA(Arg) + 9 tRNA(Asn) + 8 tRNA(Cys) + 13 tRNA(Gln) + 23 tRNA(Gly) + 5 tRNA(His) + 36 tRNA(Ile) + 25 tRNA(Leu) + 24 tRNA(Lys) + 7 tRNA(Met) + 19 tRNA(Phe) + 13 tRNA(Pro) + 41 tRNA(Ser) + 17 tRNA(Thr) + tRNA(Trp) + 25 tRNA(Val) + 14 tRNA(Asp) + 21 tRNA (Glu) + PAS_chr1-4_0149_peptide  (cytoplasm)

15364. r_PAS_chr1-4_0150_peptide_translation
   2722 H2O + 1361 ATP + 1361 GTP + 24 L-Tyrosyl-tRNA(Tyr) + 65 L-Alanyl-tRNA(Ala) + 24 L-Arginyl-tRNA(Arg) + 29 L-Asparaginyl-tRNA(Asn) + 2 L-Cysteinyl-tRNA(Cys) + 25 L-Glutaminyl-tRNA(Gln) + 62 Glycyl-tRNA(Gly) + 18 L-Histidyl-tRNA(His) + 37 L-Isoleucyl-tRNA(Ile) + 65 L-Leucyl-tRNA(Leu) + 38 L-Lysine-tRNA (Lys) + 9 L-Methionyl-tRNA (Met) + 31 L-Phenylalanyl-tRNA(Phe) + 39 L-Prolyl-tRNA(Pro) + 47 L-Seryl-tRNA(Ser) + 38 L-Threonyl-tRNA(Thr) + 9 L-Tryptophanyl-tRNA(Trp) + 43 L-Valyl-tRNA(Val) + 36 L-Aspartyl-tRNA(Asp) + 39 L-Glutamyl-tRNA(Glu) -> 2722 H+ + 2722 Phosphate + 1361 ADP + 1361 GDP + 24 tRNA(Tyr) + 65 tRNA(Ala) + 24 tRNA(Arg) + 29 tRNA(Asn) + 2 tRNA(Cys) + 25 tRNA(Gln) + 62 tRNA(Gly) + 18 tRNA(His) + 37 tRNA(Ile) + 65 tRNA(Leu) + 38 tRNA(Lys) + 9 tRNA(Met) + 31 tRNA(Phe) + 39 tRNA(Pro) + 47 tRNA(Ser) + 38 tRNA(Thr) + 9 tRNA(Trp) + 43 tRNA(Val) + 36 tRNA(Asp) + 39 tRNA (Glu) + PAS_chr1-4_0150_peptide  (cytoplasm)

15365. r_PAS_chr1-4_0153_peptide_translation
   5606 H2O + 2803 ATP + 2803 GTP + 51 L-Tyrosyl-tRNA(Tyr) + 92 L-Alanyl-tRNA(Ala) + 65 L-Arginyl-tRNA(Arg) + 61 L-Asparaginyl-tRNA(Asn) + 7 L-Cysteinyl-tRNA(Cys) + 54 L-Glutaminyl-tRNA(Gln) + 91 Glycyl-tRNA(Gly) + 25 L-Histidyl-tRNA(His) + 84 L-Isoleucyl-tRNA(Ile) + 153 L-Leucyl-tRNA(Leu) + 90 L-Lysine-tRNA (Lys) + 17 L-Methionyl-tRNA (Met) + 54 L-Phenylalanyl-tRNA(Phe) + 74 L-Prolyl-tRNA(Pro) + 99 L-Seryl-tRNA(Ser) + 86 L-Threonyl-tRNA(Thr) + 14 L-Tryptophanyl-tRNA(Trp) + 101 L-Valyl-tRNA(Val) + 102 L-Aspartyl-tRNA(Asp) + 81 L-Glutamyl-tRNA(Glu) -> 5606 H+ + 5606 Phosphate + 2803 ADP + 2803 GDP + 51 tRNA(Tyr) + 92 tRNA(Ala) + 65 tRNA(Arg) + 61 tRNA(Asn) + 7 tRNA(Cys) + 54 tRNA(Gln) + 91 tRNA(Gly) + 25 tRNA(His) + 84 tRNA(Ile) + 153 tRNA(Leu) + 90 tRNA(Lys) + 17 tRNA(Met) + 54 tRNA(Phe) + 74 tRNA(Pro) + 99 tRNA(Ser) + 86 tRNA(Thr) + 14 tRNA(Trp) + 101 tRNA(Val) + 102 tRNA(Asp) + 81 tRNA (Glu) + PAS_chr1-4_0153_peptide  (cytoplasm)

15366. r_PAS_chr1-4_0160_peptide_translation
   3378 H2O + 1689 ATP + 1689 GTP + 26 L-Tyrosyl-tRNA(Tyr) + 80 L-Alanyl-tRNA(Ala) + 34 L-Arginyl-tRNA(Arg) + 25 L-Asparaginyl-tRNA(Asn) + 14 L-Cysteinyl-tRNA(Cys) + 36 L-Glutaminyl-tRNA(Gln) + 51 Glycyl-tRNA(Gly) + 13 L-Histidyl-tRNA(His) + 44 L-Isoleucyl-tRNA(Ile) + 82 L-Leucyl-tRNA(Leu) + 54 L-Lysine-tRNA (Lys) + 15 L-Methionyl-tRNA (Met) + 27 L-Phenylalanyl-tRNA(Phe) + 40 L-Prolyl-tRNA(Pro) + 60 L-Seryl-tRNA(Ser) + 52 L-Threonyl-tRNA(Thr) + 3 L-Tryptophanyl-tRNA(Trp) + 75 L-Valyl-tRNA(Val) + 51 L-Aspartyl-tRNA(Asp) + 62 L-Glutamyl-tRNA(Glu) -> 3378 H+ + 3378 Phosphate + 1689 ADP + 1689 GDP + 26 tRNA(Tyr) + 80 tRNA(Ala) + 34 tRNA(Arg) + 25 tRNA(Asn) + 14 tRNA(Cys) + 36 tRNA(Gln) + 51 tRNA(Gly) + 13 tRNA(His) + 44 tRNA(Ile) + 82 tRNA(Leu) + 54 tRNA(Lys) + 15 tRNA(Met) + 27 tRNA(Phe) + 40 tRNA(Pro) + 60 tRNA(Ser) + 52 tRNA(Thr) + 3 tRNA(Trp) + 75 tRNA(Val) + 51 tRNA(Asp) + 62 tRNA (Glu) + PAS_chr1-4_0160_peptide  (cytoplasm)

15367. r_PAS_chr1-4_0181_peptide_translation
   1662 H2O + 831 ATP + 831 GTP + 16 L-Tyrosyl-tRNA(Tyr) + 18 L-Alanyl-tRNA(Ala) + 20 L-Arginyl-tRNA(Arg) + 23 L-Asparaginyl-tRNA(Asn) + 7 L-Cysteinyl-tRNA(Cys) + 17 L-Glutaminyl-tRNA(Gln) + 23 Glycyl-tRNA(Gly) + 18 L-Histidyl-tRNA(His) + 27 L-Isoleucyl-tRNA(Ile) + 34 L-Leucyl-tRNA(Leu) + 28 L-Lysine-tRNA (Lys) + 11 L-Methionyl-tRNA (Met) + 9 L-Phenylalanyl-tRNA(Phe) + 30 L-Prolyl-tRNA(Pro) + 37 L-Seryl-tRNA(Ser) + 15 L-Threonyl-tRNA(Thr) + 3 L-Tryptophanyl-tRNA(Trp) + 29 L-Valyl-tRNA(Val) + 26 L-Aspartyl-tRNA(Asp) + 24 L-Glutamyl-tRNA(Glu) -> 1662 H+ + 1662 Phosphate + 831 ADP + 831 GDP + 16 tRNA(Tyr) + 18 tRNA(Ala) + 20 tRNA(Arg) + 23 tRNA(Asn) + 7 tRNA(Cys) + 17 tRNA(Gln) + 23 tRNA(Gly) + 18 tRNA(His) + 27 tRNA(Ile) + 34 tRNA(Leu) + 28 tRNA(Lys) + 11 tRNA(Met) + 9 tRNA(Phe) + 30 tRNA(Pro) + 37 tRNA(Ser) + 15 tRNA(Thr) + 3 tRNA(Trp) + 29 tRNA(Val) + 26 tRNA(Asp) + 24 tRNA (Glu) + PAS_chr1-4_0181_peptide  (cytoplasm)

15368. r_PAS_chr1-4_0187_peptide_translation
   690 H2O + 345 ATP + 345 GTP + 7 L-Tyrosyl-tRNA(Tyr) + 7 L-Alanyl-tRNA(Ala) + 9 L-Arginyl-tRNA(Arg) + 10 L-Asparaginyl-tRNA(Asn) + 5 L-Glutaminyl-tRNA(Gln) + 11 Glycyl-tRNA(Gly) + 3 L-Histidyl-tRNA(His) + 8 L-Isoleucyl-tRNA(Ile) + 27 L-Leucyl-tRNA(Leu) + 13 L-Lysine-tRNA (Lys) + 6 L-Methionyl-tRNA (Met) + 4 L-Phenylalanyl-tRNA(Phe) + 6 L-Prolyl-tRNA(Pro) + 8 L-Seryl-tRNA(Ser) + 10 L-Threonyl-tRNA(Thr) + 2 L-Tryptophanyl-tRNA(Trp) + 19 L-Valyl-tRNA(Val) + 11 L-Aspartyl-tRNA(Asp) + 6 L-Glutamyl-tRNA(Glu) -> 690 H+ + 690 Phosphate + 345 ADP + 345 GDP + 7 tRNA(Tyr) + 7 tRNA(Ala) + 9 tRNA(Arg) + 10 tRNA(Asn) + 5 tRNA(Gln) + 11 tRNA(Gly) + 3 tRNA(His) + 8 tRNA(Ile) + 27 tRNA(Leu) + 13 tRNA(Lys) + 6 tRNA(Met) + 4 tRNA(Phe) + 6 tRNA(Pro) + 8 tRNA(Ser) + 10 tRNA(Thr) + 2 tRNA(Trp) + 19 tRNA(Val) + 11 tRNA(Asp) + 6 tRNA (Glu) + PAS_chr1-4_0187_peptide  (cytoplasm)

15369. r_PAS_chr1-4_0188_peptide_translation
   1586 H2O + 793 ATP + 793 GTP + 16 L-Tyrosyl-tRNA(Tyr) + 25 L-Alanyl-tRNA(Ala) + 12 L-Arginyl-tRNA(Arg) + 19 L-Asparaginyl-tRNA(Asn) + 2 L-Cysteinyl-tRNA(Cys) + 24 L-Glutaminyl-tRNA(Gln) + 21 Glycyl-tRNA(Gly) + 6 L-Histidyl-tRNA(His) + 26 L-Isoleucyl-tRNA(Ile) + 37 L-Leucyl-tRNA(Leu) + 30 L-Lysine-tRNA (Lys) + 6 L-Methionyl-tRNA (Met) + 21 L-Phenylalanyl-tRNA(Phe) + 19 L-Prolyl-tRNA(Pro) + 24 L-Seryl-tRNA(Ser) + 24 L-Threonyl-tRNA(Thr) + 5 L-Tryptophanyl-tRNA(Trp) + 32 L-Valyl-tRNA(Val) + 14 L-Aspartyl-tRNA(Asp) + 33 L-Glutamyl-tRNA(Glu) -> 1586 H+ + 1586 Phosphate + 793 ADP + 793 GDP + 16 tRNA(Tyr) + 25 tRNA(Ala) + 12 tRNA(Arg) + 19 tRNA(Asn) + 2 tRNA(Cys) + 24 tRNA(Gln) + 21 tRNA(Gly) + 6 tRNA(His) + 26 tRNA(Ile) + 37 tRNA(Leu) + 30 tRNA(Lys) + 6 tRNA(Met) + 21 tRNA(Phe) + 19 tRNA(Pro) + 24 tRNA(Ser) + 24 tRNA(Thr) + 5 tRNA(Trp) + 32 tRNA(Val) + 14 tRNA(Asp) + 33 tRNA (Glu) + PAS_chr1-4_0188_peptide  (cytoplasm)

15370. r_PAS_chr1-4_0194_peptide_translation
   2314 H2O + 1157 ATP + 1157 GTP + 27 L-Tyrosyl-tRNA(Tyr) + 48 L-Alanyl-tRNA(Ala) + 21 L-Arginyl-tRNA(Arg) + 16 L-Asparaginyl-tRNA(Asn) + 10 L-Cysteinyl-tRNA(Cys) + 16 L-Glutaminyl-tRNA(Gln) + 50 Glycyl-tRNA(Gly) + 8 L-Histidyl-tRNA(His) + 49 L-Isoleucyl-tRNA(Ile) + 60 L-Leucyl-tRNA(Leu) + 17 L-Lysine-tRNA (Lys) + 17 L-Methionyl-tRNA (Met) + 44 L-Phenylalanyl-tRNA(Phe) + 34 L-Prolyl-tRNA(Pro) + 46 L-Seryl-tRNA(Ser) + 27 L-Threonyl-tRNA(Thr) + 10 L-Tryptophanyl-tRNA(Trp) + 35 L-Valyl-tRNA(Val) + 18 L-Aspartyl-tRNA(Asp) + 25 L-Glutamyl-tRNA(Glu) -> 2314 H+ + 2314 Phosphate + 1157 ADP + 1157 GDP + 27 tRNA(Tyr) + 48 tRNA(Ala) + 21 tRNA(Arg) + 16 tRNA(Asn) + 10 tRNA(Cys) + 16 tRNA(Gln) + 50 tRNA(Gly) + 8 tRNA(His) + 49 tRNA(Ile) + 60 tRNA(Leu) + 17 tRNA(Lys) + 17 tRNA(Met) + 44 tRNA(Phe) + 34 tRNA(Pro) + 46 tRNA(Ser) + 27 tRNA(Thr) + 10 tRNA(Trp) + 35 tRNA(Val) + 18 tRNA(Asp) + 25 tRNA (Glu) + PAS_chr1-4_0194_peptide  (cytoplasm)

15371. r_PAS_chr1-4_0198_peptide_translation
   1258 H2O + 629 ATP + 629 GTP + 10 L-Tyrosyl-tRNA(Tyr) + 18 L-Alanyl-tRNA(Ala) + 16 L-Arginyl-tRNA(Arg) + 15 L-Asparaginyl-tRNA(Asn) + 3 L-Cysteinyl-tRNA(Cys) + 11 L-Glutaminyl-tRNA(Gln) + 16 Glycyl-tRNA(Gly) + 4 L-Histidyl-tRNA(His) + 17 L-Isoleucyl-tRNA(Ile) + 33 L-Leucyl-tRNA(Leu) + 17 L-Lysine-tRNA (Lys) + 7 L-Methionyl-tRNA (Met) + 12 L-Phenylalanyl-tRNA(Phe) + 12 L-Prolyl-tRNA(Pro) + 25 L-Seryl-tRNA(Ser) + 24 L-Threonyl-tRNA(Thr) + 2 L-Tryptophanyl-tRNA(Trp) + 32 L-Valyl-tRNA(Val) + 14 L-Aspartyl-tRNA(Asp) + 26 L-Glutamyl-tRNA(Glu) -> 1258 H+ + 1258 Phosphate + 629 ADP + 629 GDP + 10 tRNA(Tyr) + 18 tRNA(Ala) + 16 tRNA(Arg) + 15 tRNA(Asn) + 3 tRNA(Cys) + 11 tRNA(Gln) + 16 tRNA(Gly) + 4 tRNA(His) + 17 tRNA(Ile) + 33 tRNA(Leu) + 17 tRNA(Lys) + 7 tRNA(Met) + 12 tRNA(Phe) + 12 tRNA(Pro) + 25 tRNA(Ser) + 24 tRNA(Thr) + 2 tRNA(Trp) + 32 tRNA(Val) + 14 tRNA(Asp) + 26 tRNA (Glu) + PAS_chr1-4_0198_peptide  (cytoplasm)

15372. r_PAS_chr1-4_0207_peptide_translation
   658 H2O + 329 ATP + 329 GTP + 4 L-Tyrosyl-tRNA(Tyr) + 13 L-Alanyl-tRNA(Ala) + 9 L-Arginyl-tRNA(Arg) + 4 L-Asparaginyl-tRNA(Asn) + 2 L-Cysteinyl-tRNA(Cys) + 12 L-Glutaminyl-tRNA(Gln) + 8 Glycyl-tRNA(Gly) + L-Histidyl-tRNA(His) + 8 L-Isoleucyl-tRNA(Ile) + 13 L-Leucyl-tRNA(Leu) + 9 L-Lysine-tRNA (Lys) + 6 L-Methionyl-tRNA (Met) + 7 L-Phenylalanyl-tRNA(Phe) + 11 L-Prolyl-tRNA(Pro) + 12 L-Seryl-tRNA(Ser) + 9 L-Threonyl-tRNA(Thr) + L-Tryptophanyl-tRNA(Trp) + 10 L-Valyl-tRNA(Val) + 8 L-Aspartyl-tRNA(Asp) + 17 L-Glutamyl-tRNA(Glu) -> 658 H+ + 658 Phosphate + 329 ADP + 329 GDP + 4 tRNA(Tyr) + 13 tRNA(Ala) + 9 tRNA(Arg) + 4 tRNA(Asn) + 2 tRNA(Cys) + 12 tRNA(Gln) + 8 tRNA(Gly) + tRNA(His) + 8 tRNA(Ile) + 13 tRNA(Leu) + 9 tRNA(Lys) + 6 tRNA(Met) + 7 tRNA(Phe) + 11 tRNA(Pro) + 12 tRNA(Ser) + 9 tRNA(Thr) + tRNA(Trp) + 10 tRNA(Val) + 8 tRNA(Asp) + 17 tRNA (Glu) + PAS_chr1-4_0207_peptide  (cytoplasm)

15373. r_PAS_chr1-4_0212_peptide_translation
   2042 H2O + 1021 ATP + 1021 GTP + 14 L-Tyrosyl-tRNA(Tyr) + 32 L-Alanyl-tRNA(Ala) + 33 L-Arginyl-tRNA(Arg) + 31 L-Asparaginyl-tRNA(Asn) + 5 L-Cysteinyl-tRNA(Cys) + 19 L-Glutaminyl-tRNA(Gln) + 31 Glycyl-tRNA(Gly) + 11 L-Histidyl-tRNA(His) + 35 L-Isoleucyl-tRNA(Ile) + 30 L-Leucyl-tRNA(Leu) + 43 L-Lysine-tRNA (Lys) + 16 L-Methionyl-tRNA (Met) + 23 L-Phenylalanyl-tRNA(Phe) + 29 L-Prolyl-tRNA(Pro) + 28 L-Seryl-tRNA(Ser) + 25 L-Threonyl-tRNA(Thr) + 5 L-Tryptophanyl-tRNA(Trp) + 24 L-Valyl-tRNA(Val) + 29 L-Aspartyl-tRNA(Asp) + 47 L-Glutamyl-tRNA(Glu) -> 2042 H+ + 2042 Phosphate + 1021 ADP + 1021 GDP + 14 tRNA(Tyr) + 32 tRNA(Ala) + 33 tRNA(Arg) + 31 tRNA(Asn) + 5 tRNA(Cys) + 19 tRNA(Gln) + 31 tRNA(Gly) + 11 tRNA(His) + 35 tRNA(Ile) + 30 tRNA(Leu) + 43 tRNA(Lys) + 16 tRNA(Met) + 23 tRNA(Phe) + 29 tRNA(Pro) + 28 tRNA(Ser) + 25 tRNA(Thr) + 5 tRNA(Trp) + 24 tRNA(Val) + 29 tRNA(Asp) + 47 tRNA (Glu) + PAS_chr1-4_0212_peptide  (cytoplasm)

15374. r_PAS_chr1-4_0215_peptide_translation
   2366 H2O + 1183 ATP + 1183 GTP + 23 L-Tyrosyl-tRNA(Tyr) + 25 L-Alanyl-tRNA(Ala) + 31 L-Arginyl-tRNA(Arg) + 39 L-Asparaginyl-tRNA(Asn) + 5 L-Cysteinyl-tRNA(Cys) + 18 L-Glutaminyl-tRNA(Gln) + 25 Glycyl-tRNA(Gly) + 9 L-Histidyl-tRNA(His) + 44 L-Isoleucyl-tRNA(Ile) + 71 L-Leucyl-tRNA(Leu) + 52 L-Lysine-tRNA (Lys) + 12 L-Methionyl-tRNA (Met) + 22 L-Phenylalanyl-tRNA(Phe) + 21 L-Prolyl-tRNA(Pro) + 47 L-Seryl-tRNA(Ser) + 33 L-Threonyl-tRNA(Thr) + 5 L-Tryptophanyl-tRNA(Trp) + 36 L-Valyl-tRNA(Val) + 40 L-Aspartyl-tRNA(Asp) + 33 L-Glutamyl-tRNA(Glu) -> 2366 H+ + 2366 Phosphate + 1183 ADP + 1183 GDP + 23 tRNA(Tyr) + 25 tRNA(Ala) + 31 tRNA(Arg) + 39 tRNA(Asn) + 5 tRNA(Cys) + 18 tRNA(Gln) + 25 tRNA(Gly) + 9 tRNA(His) + 44 tRNA(Ile) + 71 tRNA(Leu) + 52 tRNA(Lys) + 12 tRNA(Met) + 22 tRNA(Phe) + 21 tRNA(Pro) + 47 tRNA(Ser) + 33 tRNA(Thr) + 5 tRNA(Trp) + 36 tRNA(Val) + 40 tRNA(Asp) + 33 tRNA (Glu) + PAS_chr1-4_0215_peptide  (cytoplasm)

15375. r_PAS_chr1-4_0218_peptide_translation
   1446 H2O + 723 ATP + 723 GTP + 9 L-Tyrosyl-tRNA(Tyr) + 37 L-Alanyl-tRNA(Ala) + 16 L-Arginyl-tRNA(Arg) + 14 L-Asparaginyl-tRNA(Asn) + 4 L-Cysteinyl-tRNA(Cys) + 11 L-Glutaminyl-tRNA(Gln) + 27 Glycyl-tRNA(Gly) + 7 L-Histidyl-tRNA(His) + 21 L-Isoleucyl-tRNA(Ile) + 34 L-Leucyl-tRNA(Leu) + 26 L-Lysine-tRNA (Lys) + 10 L-Methionyl-tRNA (Met) + 7 L-Phenylalanyl-tRNA(Phe) + 14 L-Prolyl-tRNA(Pro) + 25 L-Seryl-tRNA(Ser) + 20 L-Threonyl-tRNA(Thr) + 2 L-Tryptophanyl-tRNA(Trp) + 30 L-Valyl-tRNA(Val) + 26 L-Aspartyl-tRNA(Asp) + 21 L-Glutamyl-tRNA(Glu) -> 1446 H+ + 1446 Phosphate + 723 ADP + 723 GDP + 9 tRNA(Tyr) + 37 tRNA(Ala) + 16 tRNA(Arg) + 14 tRNA(Asn) + 4 tRNA(Cys) + 11 tRNA(Gln) + 27 tRNA(Gly) + 7 tRNA(His) + 21 tRNA(Ile) + 34 tRNA(Leu) + 26 tRNA(Lys) + 10 tRNA(Met) + 7 tRNA(Phe) + 14 tRNA(Pro) + 25 tRNA(Ser) + 20 tRNA(Thr) + 2 tRNA(Trp) + 30 tRNA(Val) + 26 tRNA(Asp) + 21 tRNA (Glu) + PAS_chr1-4_0218_peptide  (cytoplasm)

15376. r_PAS_chr1-4_0222_peptide_translation
   1102 H2O + 551 ATP + 551 GTP + 7 L-Tyrosyl-tRNA(Tyr) + 18 L-Alanyl-tRNA(Ala) + 15 L-Arginyl-tRNA(Arg) + 9 L-Asparaginyl-tRNA(Asn) + 3 L-Cysteinyl-tRNA(Cys) + 17 L-Glutaminyl-tRNA(Gln) + 16 Glycyl-tRNA(Gly) + 6 L-Histidyl-tRNA(His) + 16 L-Isoleucyl-tRNA(Ile) + 30 L-Leucyl-tRNA(Leu) + 22 L-Lysine-tRNA (Lys) + 9 L-Methionyl-tRNA (Met) + 10 L-Phenylalanyl-tRNA(Phe) + 13 L-Prolyl-tRNA(Pro) + 13 L-Seryl-tRNA(Ser) + 10 L-Threonyl-tRNA(Thr) + 4 L-Tryptophanyl-tRNA(Trp) + 20 L-Valyl-tRNA(Val) + 18 L-Aspartyl-tRNA(Asp) + 19 L-Glutamyl-tRNA(Glu) -> 1102 H+ + 1102 Phosphate + 551 ADP + 551 GDP + 7 tRNA(Tyr) + 18 tRNA(Ala) + 15 tRNA(Arg) + 9 tRNA(Asn) + 3 tRNA(Cys) + 17 tRNA(Gln) + 16 tRNA(Gly) + 6 tRNA(His) + 16 tRNA(Ile) + 30 tRNA(Leu) + 22 tRNA(Lys) + 9 tRNA(Met) + 10 tRNA(Phe) + 13 tRNA(Pro) + 13 tRNA(Ser) + 10 tRNA(Thr) + 4 tRNA(Trp) + 20 tRNA(Val) + 18 tRNA(Asp) + 19 tRNA (Glu) + PAS_chr1-4_0222_peptide  (cytoplasm)

15377. r_PAS_chr1-4_0233_peptide_translation
   4406 H2O + 2203 ATP + 2203 GTP + 35 L-Tyrosyl-tRNA(Tyr) + 59 L-Alanyl-tRNA(Ala) + 50 L-Arginyl-tRNA(Arg) + 50 L-Asparaginyl-tRNA(Asn) + 19 L-Cysteinyl-tRNA(Cys) + 49 L-Glutaminyl-tRNA(Gln) + 55 Glycyl-tRNA(Gly) + 22 L-Histidyl-tRNA(His) + 84 L-Isoleucyl-tRNA(Ile) + 125 L-Leucyl-tRNA(Leu) + 58 L-Lysine-tRNA (Lys) + 29 L-Methionyl-tRNA (Met) + 50 L-Phenylalanyl-tRNA(Phe) + 33 L-Prolyl-tRNA(Pro) + 95 L-Seryl-tRNA(Ser) + 72 L-Threonyl-tRNA(Thr) + 13 L-Tryptophanyl-tRNA(Trp) + 81 L-Valyl-tRNA(Val) + 66 L-Aspartyl-tRNA(Asp) + 56 L-Glutamyl-tRNA(Glu) -> 4406 H+ + 4406 Phosphate + 2203 ADP + 2203 GDP + 35 tRNA(Tyr) + 59 tRNA(Ala) + 50 tRNA(Arg) + 50 tRNA(Asn) + 19 tRNA(Cys) + 49 tRNA(Gln) + 55 tRNA(Gly) + 22 tRNA(His) + 84 tRNA(Ile) + 125 tRNA(Leu) + 58 tRNA(Lys) + 29 tRNA(Met) + 50 tRNA(Phe) + 33 tRNA(Pro) + 95 tRNA(Ser) + 72 tRNA(Thr) + 13 tRNA(Trp) + 81 tRNA(Val) + 66 tRNA(Asp) + 56 tRNA (Glu) + PAS_chr1-4_0233_peptide  (cytoplasm)

15378. r_PAS_chr1-4_0234_peptide_translation
   1194 H2O + 597 ATP + 597 GTP + 6 L-Tyrosyl-tRNA(Tyr) + 19 L-Alanyl-tRNA(Ala) + 12 L-Arginyl-tRNA(Arg) + 9 L-Asparaginyl-tRNA(Asn) + 7 L-Cysteinyl-tRNA(Cys) + 11 L-Glutaminyl-tRNA(Gln) + 22 Glycyl-tRNA(Gly) + 3 L-Histidyl-tRNA(His) + 19 L-Isoleucyl-tRNA(Ile) + 38 L-Leucyl-tRNA(Leu) + 23 L-Lysine-tRNA (Lys) + 6 L-Methionyl-tRNA (Met) + 8 L-Phenylalanyl-tRNA(Phe) + 15 L-Prolyl-tRNA(Pro) + 19 L-Seryl-tRNA(Ser) + 14 L-Threonyl-tRNA(Thr) + L-Tryptophanyl-tRNA(Trp) + 24 L-Valyl-tRNA(Val) + 19 L-Aspartyl-tRNA(Asp) + 23 L-Glutamyl-tRNA(Glu) -> 1194 H+ + 1194 Phosphate + 597 ADP + 597 GDP + 6 tRNA(Tyr) + 19 tRNA(Ala) + 12 tRNA(Arg) + 9 tRNA(Asn) + 7 tRNA(Cys) + 11 tRNA(Gln) + 22 tRNA(Gly) + 3 tRNA(His) + 19 tRNA(Ile) + 38 tRNA(Leu) + 23 tRNA(Lys) + 6 tRNA(Met) + 8 tRNA(Phe) + 15 tRNA(Pro) + 19 tRNA(Ser) + 14 tRNA(Thr) + tRNA(Trp) + 24 tRNA(Val) + 19 tRNA(Asp) + 23 tRNA (Glu) + PAS_chr1-4_0234_peptide  (cytoplasm)

15379. r_PAS_chr1-4_0243_peptide_translation
   2226 H2O + 1113 ATP + 1113 GTP + 17 L-Tyrosyl-tRNA(Tyr) + 55 L-Alanyl-tRNA(Ala) + 34 L-Arginyl-tRNA(Arg) + 21 L-Asparaginyl-tRNA(Asn) + 3 L-Cysteinyl-tRNA(Cys) + 15 L-Glutaminyl-tRNA(Gln) + 38 Glycyl-tRNA(Gly) + 16 L-Histidyl-tRNA(His) + 33 L-Isoleucyl-tRNA(Ile) + 50 L-Leucyl-tRNA(Leu) + 31 L-Lysine-tRNA (Lys) + 11 L-Methionyl-tRNA (Met) + 28 L-Phenylalanyl-tRNA(Phe) + 27 L-Prolyl-tRNA(Pro) + 37 L-Seryl-tRNA(Ser) + 26 L-Threonyl-tRNA(Thr) + L-Tryptophanyl-tRNA(Trp) + 49 L-Valyl-tRNA(Val) + 32 L-Aspartyl-tRNA(Asp) + 32 L-Glutamyl-tRNA(Glu) -> 2226 H+ + 2226 Phosphate + 1113 ADP + 1113 GDP + 17 tRNA(Tyr) + 55 tRNA(Ala) + 34 tRNA(Arg) + 21 tRNA(Asn) + 3 tRNA(Cys) + 15 tRNA(Gln) + 38 tRNA(Gly) + 16 tRNA(His) + 33 tRNA(Ile) + 50 tRNA(Leu) + 31 tRNA(Lys) + 11 tRNA(Met) + 28 tRNA(Phe) + 27 tRNA(Pro) + 37 tRNA(Ser) + 26 tRNA(Thr) + tRNA(Trp) + 49 tRNA(Val) + 32 tRNA(Asp) + 32 tRNA (Glu) + PAS_chr1-4_0243_peptide  (cytoplasm)

15380. r_PAS_chr1-4_0247_peptide_translation
   1470 H2O + 735 ATP + 735 GTP + 4 L-Tyrosyl-tRNA(Tyr) + 24 L-Alanyl-tRNA(Ala) + 27 L-Arginyl-tRNA(Arg) + 19 L-Asparaginyl-tRNA(Asn) + 7 L-Cysteinyl-tRNA(Cys) + 5 L-Glutaminyl-tRNA(Gln) + 27 Glycyl-tRNA(Gly) + 7 L-Histidyl-tRNA(His) + 21 L-Isoleucyl-tRNA(Ile) + 35 L-Leucyl-tRNA(Leu) + 27 L-Lysine-tRNA (Lys) + 9 L-Methionyl-tRNA (Met) + 12 L-Phenylalanyl-tRNA(Phe) + 21 L-Prolyl-tRNA(Pro) + 19 L-Seryl-tRNA(Ser) + 21 L-Threonyl-tRNA(Thr) + 4 L-Tryptophanyl-tRNA(Trp) + 31 L-Valyl-tRNA(Val) + 19 L-Aspartyl-tRNA(Asp) + 28 L-Glutamyl-tRNA(Glu) -> 1470 H+ + 1470 Phosphate + 735 ADP + 735 GDP + 4 tRNA(Tyr) + 24 tRNA(Ala) + 27 tRNA(Arg) + 19 tRNA(Asn) + 7 tRNA(Cys) + 5 tRNA(Gln) + 27 tRNA(Gly) + 7 tRNA(His) + 21 tRNA(Ile) + 35 tRNA(Leu) + 27 tRNA(Lys) + 9 tRNA(Met) + 12 tRNA(Phe) + 21 tRNA(Pro) + 19 tRNA(Ser) + 21 tRNA(Thr) + 4 tRNA(Trp) + 31 tRNA(Val) + 19 tRNA(Asp) + 28 tRNA (Glu) + PAS_chr1-4_0247_peptide  (cytoplasm)

15381. r_PAS_chr1-4_0249_peptide_translation
   8866 H2O + 4433 ATP + 4433 GTP + 72 L-Tyrosyl-tRNA(Tyr) + 159 L-Alanyl-tRNA(Ala) + 125 L-Arginyl-tRNA(Arg) + 96 L-Asparaginyl-tRNA(Asn) + 16 L-Cysteinyl-tRNA(Cys) + 72 L-Glutaminyl-tRNA(Gln) + 136 Glycyl-tRNA(Gly) + 48 L-Histidyl-tRNA(His) + 165 L-Isoleucyl-tRNA(Ile) + 202 L-Leucyl-tRNA(Leu) + 131 L-Lysine-tRNA (Lys) + 43 L-Methionyl-tRNA (Met) + 87 L-Phenylalanyl-tRNA(Phe) + 110 L-Prolyl-tRNA(Pro) + 167 L-Seryl-tRNA(Ser) + 112 L-Threonyl-tRNA(Thr) + 24 L-Tryptophanyl-tRNA(Trp) + 164 L-Valyl-tRNA(Val) + 125 L-Aspartyl-tRNA(Asp) + 162 L-Glutamyl-tRNA(Glu) -> 8866 H+ + 8866 Phosphate + 4433 ADP + 4433 GDP + 72 tRNA(Tyr) + 159 tRNA(Ala) + 125 tRNA(Arg) + 96 tRNA(Asn) + 16 tRNA(Cys) + 72 tRNA(Gln) + 136 tRNA(Gly) + 48 tRNA(His) + 165 tRNA(Ile) + 202 tRNA(Leu) + 131 tRNA(Lys) + 43 tRNA(Met) + 87 tRNA(Phe) + 110 tRNA(Pro) + 167 tRNA(Ser) + 112 tRNA(Thr) + 24 tRNA(Trp) + 164 tRNA(Val) + 125 tRNA(Asp) + 162 tRNA (Glu) + PAS_chr1-4_0249_peptide  (cytoplasm)

15382. r_PAS_chr1-4_0253_peptide_translation
   2194 H2O + 1097 ATP + 1097 GTP + 20 L-Tyrosyl-tRNA(Tyr) + 42 L-Alanyl-tRNA(Ala) + 36 L-Arginyl-tRNA(Arg) + 20 L-Asparaginyl-tRNA(Asn) + L-Cysteinyl-tRNA(Cys) + 19 L-Glutaminyl-tRNA(Gln) + 37 Glycyl-tRNA(Gly) + 15 L-Histidyl-tRNA(His) + 33 L-Isoleucyl-tRNA(Ile) + 54 L-Leucyl-tRNA(Leu) + 32 L-Lysine-tRNA (Lys) + 7 L-Methionyl-tRNA (Met) + 20 L-Phenylalanyl-tRNA(Phe) + 31 L-Prolyl-tRNA(Pro) + 30 L-Seryl-tRNA(Ser) + 28 L-Threonyl-tRNA(Thr) + 4 L-Tryptophanyl-tRNA(Trp) + 46 L-Valyl-tRNA(Val) + 39 L-Aspartyl-tRNA(Asp) + 34 L-Glutamyl-tRNA(Glu) -> 2194 H+ + 2194 Phosphate + 1097 ADP + 1097 GDP + 20 tRNA(Tyr) + 42 tRNA(Ala) + 36 tRNA(Arg) + 20 tRNA(Asn) + tRNA(Cys) + 19 tRNA(Gln) + 37 tRNA(Gly) + 15 tRNA(His) + 33 tRNA(Ile) + 54 tRNA(Leu) + 32 tRNA(Lys) + 7 tRNA(Met) + 20 tRNA(Phe) + 31 tRNA(Pro) + 30 tRNA(Ser) + 28 tRNA(Thr) + 4 tRNA(Trp) + 46 tRNA(Val) + 39 tRNA(Asp) + 34 tRNA (Glu) + PAS_chr1-4_0253_peptide  (cytoplasm)

15383. r_PAS_chr1-4_0254_peptide_translation
   1522 H2O + 761 ATP + 761 GTP + 6 L-Tyrosyl-tRNA(Tyr) + 26 L-Alanyl-tRNA(Ala) + 10 L-Arginyl-tRNA(Arg) + 11 L-Asparaginyl-tRNA(Asn) + L-Cysteinyl-tRNA(Cys) + 21 L-Glutaminyl-tRNA(Gln) + 21 Glycyl-tRNA(Gly) + 4 L-Histidyl-tRNA(His) + 21 L-Isoleucyl-tRNA(Ile) + 43 L-Leucyl-tRNA(Leu) + 40 L-Lysine-tRNA (Lys) + 5 L-Methionyl-tRNA (Met) + 11 L-Phenylalanyl-tRNA(Phe) + 25 L-Prolyl-tRNA(Pro) + 36 L-Seryl-tRNA(Ser) + 17 L-Threonyl-tRNA(Thr) + L-Tryptophanyl-tRNA(Trp) + 20 L-Valyl-tRNA(Val) + 21 L-Aspartyl-tRNA(Asp) + 40 L-Glutamyl-tRNA(Glu) -> 1522 H+ + 1522 Phosphate + 761 ADP + 761 GDP + 6 tRNA(Tyr) + 26 tRNA(Ala) + 10 tRNA(Arg) + 11 tRNA(Asn) + tRNA(Cys) + 21 tRNA(Gln) + 21 tRNA(Gly) + 4 tRNA(His) + 21 tRNA(Ile) + 43 tRNA(Leu) + 40 tRNA(Lys) + 5 tRNA(Met) + 11 tRNA(Phe) + 25 tRNA(Pro) + 36 tRNA(Ser) + 17 tRNA(Thr) + tRNA(Trp) + 20 tRNA(Val) + 21 tRNA(Asp) + 40 tRNA (Glu) + PAS_chr1-4_0254_peptide  (cytoplasm)

15384. r_PAS_chr1-4_0264_peptide_translation
   2266 H2O + 1133 ATP + 1133 GTP + 18 L-Tyrosyl-tRNA(Tyr) + 41 L-Alanyl-tRNA(Ala) + 19 L-Arginyl-tRNA(Arg) + 22 L-Asparaginyl-tRNA(Asn) + 5 L-Cysteinyl-tRNA(Cys) + 14 L-Glutaminyl-tRNA(Gln) + 53 Glycyl-tRNA(Gly) + 9 L-Histidyl-tRNA(His) + 39 L-Isoleucyl-tRNA(Ile) + 49 L-Leucyl-tRNA(Leu) + 39 L-Lysine-tRNA (Lys) + 6 L-Methionyl-tRNA (Met) + 35 L-Phenylalanyl-tRNA(Phe) + 28 L-Prolyl-tRNA(Pro) + 45 L-Seryl-tRNA(Ser) + 36 L-Threonyl-tRNA(Thr) + 4 L-Tryptophanyl-tRNA(Trp) + 37 L-Valyl-tRNA(Val) + 36 L-Aspartyl-tRNA(Asp) + 31 L-Glutamyl-tRNA(Glu) -> 2266 H+ + 2266 Phosphate + 1133 ADP + 1133 GDP + 18 tRNA(Tyr) + 41 tRNA(Ala) + 19 tRNA(Arg) + 22 tRNA(Asn) + 5 tRNA(Cys) + 14 tRNA(Gln) + 53 tRNA(Gly) + 9 tRNA(His) + 39 tRNA(Ile) + 49 tRNA(Leu) + 39 tRNA(Lys) + 6 tRNA(Met) + 35 tRNA(Phe) + 28 tRNA(Pro) + 45 tRNA(Ser) + 36 tRNA(Thr) + 4 tRNA(Trp) + 37 tRNA(Val) + 36 tRNA(Asp) + 31 tRNA (Glu) + PAS_chr1-4_0264_peptide  (cytoplasm)

15385. r_PAS_chr1-4_0274_peptide_translation
   606 H2O + 303 ATP + 303 GTP + 7 L-Tyrosyl-tRNA(Tyr) + 10 L-Alanyl-tRNA(Ala) + 17 L-Arginyl-tRNA(Arg) + 9 L-Asparaginyl-tRNA(Asn) + L-Cysteinyl-tRNA(Cys) + 5 L-Glutaminyl-tRNA(Gln) + 11 Glycyl-tRNA(Gly) + 2 L-Histidyl-tRNA(His) + 11 L-Isoleucyl-tRNA(Ile) + 6 L-Leucyl-tRNA(Leu) + 9 L-Lysine-tRNA (Lys) + 6 L-Methionyl-tRNA (Met) + 5 L-Phenylalanyl-tRNA(Phe) + 8 L-Prolyl-tRNA(Pro) + 9 L-Seryl-tRNA(Ser) + 8 L-Threonyl-tRNA(Thr) + 3 L-Tryptophanyl-tRNA(Trp) + 5 L-Valyl-tRNA(Val) + 9 L-Aspartyl-tRNA(Asp) + 10 L-Glutamyl-tRNA(Glu) -> 606 H+ + 606 Phosphate + 303 ADP + 303 GDP + 7 tRNA(Tyr) + 10 tRNA(Ala) + 17 tRNA(Arg) + 9 tRNA(Asn) + tRNA(Cys) + 5 tRNA(Gln) + 11 tRNA(Gly) + 2 tRNA(His) + 11 tRNA(Ile) + 6 tRNA(Leu) + 9 tRNA(Lys) + 6 tRNA(Met) + 5 tRNA(Phe) + 8 tRNA(Pro) + 9 tRNA(Ser) + 8 tRNA(Thr) + 3 tRNA(Trp) + 5 tRNA(Val) + 9 tRNA(Asp) + 10 tRNA (Glu) + PAS_chr1-4_0274_peptide  (cytoplasm)

15386. r_PAS_chr1-4_0287_peptide_translation
   2894 H2O + 1447 ATP + 1447 GTP + 27 L-Tyrosyl-tRNA(Tyr) + 40 L-Alanyl-tRNA(Ala) + 44 L-Arginyl-tRNA(Arg) + 43 L-Asparaginyl-tRNA(Asn) + 17 L-Cysteinyl-tRNA(Cys) + 41 L-Glutaminyl-tRNA(Gln) + 34 Glycyl-tRNA(Gly) + 11 L-Histidyl-tRNA(His) + 43 L-Isoleucyl-tRNA(Ile) + 50 L-Leucyl-tRNA(Leu) + 78 L-Lysine-tRNA (Lys) + 13 L-Methionyl-tRNA (Met) + 18 L-Phenylalanyl-tRNA(Phe) + 22 L-Prolyl-tRNA(Pro) + 56 L-Seryl-tRNA(Ser) + 30 L-Threonyl-tRNA(Thr) + 10 L-Tryptophanyl-tRNA(Trp) + 35 L-Valyl-tRNA(Val) + 41 L-Aspartyl-tRNA(Asp) + 70 L-Glutamyl-tRNA(Glu) -> 2894 H+ + 2894 Phosphate + 1447 ADP + 1447 GDP + 27 tRNA(Tyr) + 40 tRNA(Ala) + 44 tRNA(Arg) + 43 tRNA(Asn) + 17 tRNA(Cys) + 41 tRNA(Gln) + 34 tRNA(Gly) + 11 tRNA(His) + 43 tRNA(Ile) + 50 tRNA(Leu) + 78 tRNA(Lys) + 13 tRNA(Met) + 18 tRNA(Phe) + 22 tRNA(Pro) + 56 tRNA(Ser) + 30 tRNA(Thr) + 10 tRNA(Trp) + 35 tRNA(Val) + 41 tRNA(Asp) + 70 tRNA (Glu) + PAS_chr1-4_0287_peptide  (cytoplasm)